Inositol phosphate metabolism in Streptococcus pyogenes NZ131
Subsystem of 471876.6 (emmamglass/Bacterial_Pathogens_GENRE_Database), a genome-scale metabolic model of Streptococcus pyogenes NZ131. It holds 6 reactions and 3 genes.
The model file names no subsystems; reactions are grouped by the subsystem or pathway that their identifiers have in BiGG, VMH, KEGG or MetaCyc, so a group may be only a fragment of its pathway.
The model names genes by KEGG entries, such as spg:SpyM3_0883. These are probably homologs, not this organism's own genes.

reaction | equation | compartment | EC | gene rule | PMID
1D-myo-Inositol 4-phosphate phosphohydrolase | Inositol 4-phosphate + H2O => Phosphate + L-Inositol | cytosol | 3.1.3.25 | spg:SpyM3_0883 | -
CDPdiacylglycerol:myo-inositol 3-phosphatidyltransferase | L-Inositol + CDP-diacylglycerol <=> 1-Phosphatidyl-myo-inositol + CMP + H+ | cytosol | 2.7.8.11 | - | -
1-Phosphatidyl-D-myo-inositol inositolphosphohydrolase | H2O + 1-Phosphatidyl-myo-inositol <=> H+ + Inositol 1-phosphate + 1,2-Diacyl-sn-glycerol | cytosol | 3.1.4.3, 4.6.1.13 | - | -
1D-myo-Inositol 1-phosphate phosphohydrolase | Inositol 1-phosphate + H2O => L-Inositol + Phosphate | cytosol | 3.1.3.25 | spg:SpyM3_0883 | -
scyllo-inositol:NADP+ oxidoreductase | scyllo-Inositol + NADP <=> 2-Inosose + NADPH + H+ | cytosol | 1.1.1.-, 1.1.1.371 | spz:M5005_Spy0360 | -
D-Chiro-Inositol:Nad+ Oxidoreductase | (+)-chiro-inositol + NAD <=> (2R,3R,4S,5S,6R)-2,3,4,5,6-pentahydroxycyclohexanone + NADH + H+ | cytosol | 1.1.1.18, 1.1.1.369 | mauu:NCTC10437_03750 | -

Genes: spg:SpyM3_0883, spz:M5005_Spy0360, mauu:NCTC10437_03750